Folate Metabolism in Clostridium chauvoei JF4335
Subsystem of EMBL GEMs Clostridium chauvoei JF4335, a genome-scale metabolic model of Clostridium chauvoei JF4335. It holds 9 reactions and 7 genes.
The model file names no subsystems; reactions are grouped by the subsystem or pathway that their identifiers have in BiGG, VMH, KEGG or MetaCyc, so a group may be only a fragment of its pathway.

1. Folate reductase, EC 1.5.1.3
   NADPH + Folate => 7,8-Dihydrofolate + NADP+  (cytosol)
   Genes: BTM20_RS13015

2. Formate-tetrahydrofolate ligase, EC 6.3.4.3
   ATP + Formate + 5,6,7,8-Tetrahydrofolate => 10-Formyltetrahydrofolate + ADP + Phosphate  (cytosol)
   Genes: BTM20_RS08030 or BTM20_RS00830

3. Methenyltetrahydrofolate cyclohydrolase, EC 3.5.4.9
   H2O + 5,10-Methenyltetrahydrofolate <=> 10-Formyltetrahydrofolate + H+  (cytosol)
   Genes: BTM20_RS08030 or BTM20_RS08260 or BTM20_RS00830

4. Glycolaldehyde dehydrogenase, EC 1.2.1.21
   Glycolaldehyde + H2O + NAD+ => Glycolate + 2 H+ + NADH  (cytosol)
   Genes: BTM20_RS12740

5. 2-amino-4-hydroxy-6-hydroxymethyldihydropteridine diphosphokinase
   ATP + 2 Amino 4 hydroxy 6 hydroxymethyl 7 8 dihydropteridine => AMP + H+ + 2 Amino 4 hydroxy 6 hydroxymethyl 7 8 dihydropteridine diphosphate  (cytosol)
   Genes: folK

6. Dihydropteroate synthase, EC 2.5.1.15
   4-Aminobenzoate + 2 Amino 4 hydroxy 6 hydroxymethyl 7 8 dihydropteridine diphosphate => Dihydropteroate + Diphosphate  (cytosol)

7. Methylenetetrahydrofolate dehydrogenase (NADP), EC 1.5.1.5
   5,10-Methylenetetrahydrofolate + NADP+ <=> 5,10-Methenyltetrahydrofolate + NADPH  (cytosol)
   Genes: BTM20_RS08030

8. 5,10-methylenetetrahydrofolate reductase (NADH), EC 1.5.1.20
   2 H+ + 5,10-Methylenetetrahydrofolate + NADH => 5-Methyltetrahydrofolate + NAD+  (cytosol)
   Genes: metF

9. 5,10-methylenetetrahydrofolate reductase (NADH), EC 1.5.1.20
   H+ + 5,10-Methylenetetrahydrofolate + NADH => 5-Methyltetrahydrofolate + NAD+  (cytosol)
   Genes: metF

Genes: BTM20_RS13015, BTM20_RS08030, BTM20_RS00830, BTM20_RS12740, folK, BTM20_RS08260, metF